One subsystem of blankName (saracardoso/Metabolic_Models), a genome-scale metabolic model of Homo sapiens: 9 reactions.

1. MAR09725
   NADP+ [cytosol] + NADPH [nucleus] ⇌ NADP+ [nucleus] + NADPH [cytosol]

2. MAR00035
   (1aalpha,2beta,3alpha,11calpha)-1a,2,3,11c-tetrahydro-6,11-dimethylbenzo[6,7]phenanthro[3,4-b]oxirene-2,3-diol [cytosol] + (1R)-hydroxy-(2R)-glutathionyl-1,2-dihydronaphthalene [cytosol] + (1S)-hydroxy-(2S)-glutathionyl-1,2-dihydronaphthalene [cytosol] + 1,2-dihydroxy-3,4-epoxy-1,2,3,4-tetrahydronaphthalene [cytosol] + 1,2-naphthoquinone [cytosol] + 1,4-naphthoquinone [cytosol] + 1-naphthylamine [cytosol] + 1-nitro-5,6-dihydroxy-dihydronaphthalene [cytosol] + 1-nitro-5-glutathionyl-6-hydroxy-5,6-dihydronaphthalene [cytosol] + 1-nitro-5-hydroxy-6-glutathionyl-5,6-dihydronaphthalene [cytosol] + 1-nitro-7-glutathionyl-8-hydroxy-7,8-dihydronaphthalene [cytosol] + 1-nitro-7-hydroxy-8-glutathionyl-7,8-dihydronaphthalene [cytosol] + 2,2-dichloro-1,1-ethanediol [cytosol] + 2,3-dihydro-2-S-glutathionyl-3-hydroxy bromobenzene [cytosol] + 2-bromophenol [cytosol] + 3,4-dihydro-3-hydroxy-4-S-glutathionyl bromobenzene [cytosol] + 3-succinoylpyridine [cytosol] + 4-(methylnitrosamino)-1-(1-oxido-3-pyridinyl)-1-butanone [cytosol] + 4-(methylnitrosamino)-1-(3-pyridyl)-1-butanol glucuronide [cytosol] + 4-(methylnitrosamino)-1-(3-pyridyl-N-oxide)-1-butanol [cytosol] + 4,5-dihydro-4-hydroxy-5-S-glutathionyl-benzo[a]pyrene [cytosol] + 4-bromo-3,5-cyclohexadiene-1,2-dione [cytosol] + 6-[2,3-dihydroxy-1-(hydroxymethyl)propyl]-1,2-dihydro-7-hydroxy-9-methoxy-cyclopenta[c][1]benzopyran-3,4-dione [cytosol] + 7,8-dihydro-7-hydroxy-8-S-glutathionyl-benzo[a]pyrene [cytosol] + 7-hydroxymethyl-12-methylbenz[a]anthracene sulfate [cytosol] + 9-hydroxybenzo[a]pyrene-4,5-oxide [cytosol] + aflatoxin B1-endo-8,9-epoxide [cytosol] + aflatoxin B1-exo-8,9-epoxide-GSH [cytosol] + aflatoxin M1-8,9-epoxide [cytosol] + aflatoxin Q1 [cytosol] + benzo[a]pyrene-7,8-dihydrodiol-9,10-oxide [cytosol] + dichloroacetate [cytosol] + gamma-hydroxy-3-pyridinebutanoate [cytosol] + 2 hydrobromic acid [cytosol] + hydrochloride [cytosol] + nitrogen [cytosol] + NNAL-N-glucuronide [cytosol] + N-nitrosomethanamine [cytosol] + S-(1,2-dichlorovinyl)glutathione [cytosol] + S-(2,2-dichloro-1-hydroxy)ethyl glutathione [cytosol] + S-(2-hydroxyethyl)glutathione [cytosol] + trans-5,6-dihydro-5,6-dihydroxy-7,12-dimethylbenz[a]anthracene [cytosol] + trichloroethanol glucuronide [cytosol] → xenobiotics [extracellular] Closed in the default model.

3. MAR00036
   (11R)-HPETE [cytosol] + (13E)-11alpha-hydroxy-9,15-dioxoprost-13-enoate [cytosol] + (13E)-tetranor-16-carboxy-LTE4 [peroxisome] + (18R)-hydroxy-(5Z,8Z,11Z,14Z,16E)-eicosapentaenoic acid [cytosol] + 10,11-dihydro-12R-hydroxy-LTC4 [cytosol] + 10,11-dihydro-12R-hydroxy-LTC4 [mitochondria] + 10,11-dihydro-12R-hydroxy-LTC4 [peroxisome] + 10-HETE [cytosol] + 10-HETE [endoplasmic reticulum] + 10-hydroxy-octadec-(12Z)-enoate-9-beta-D-glucuronide [cytosol] + 10-hydroxy-octadec-(12Z)-enoate-9-beta-D-glucuronide [endoplasmic reticulum] + 11,12,15-THETA [cytosol] + 11,12-DHET [cytosol] + 11,12-dihydroxy-(5E,7E,9E,14Z)-eicosatetraenoate [cytosol] + 11,14,15-THETA [cytosol] + 11,15-cyclo-8,12,14-trihydroxy-(5Z,9E)-eicosadienoic acid [cytosol] + 11beta-hydroxyandrost-4-ene-3,17-dione [cytosol] + 11beta-hydroxyandrost-4-ene-3,17-dione [mitochondria] + 11beta-hydroxyandrost-4-ene-3,17-dione [endoplasmic reticulum] + 11-dehydro-thromboxane B2 [cytosol] + 11-HETE [cytosol] + 11-HpODE [cytosol] + 11-trans-LTE4 [cytosol] + 12(R)-HPETE [cytosol] + 12(S)-HHT [cytosol] + 12,20-diHETE [cytosol] + 12,20-diHETE [endoplasmic reticulum] + 12,20-dioxo-LTB4 [cytosol] + 12-epi-LTB4 [cytosol] + 12-hetre [cytosol] + 12-hydroperoxyeicosatetraenoate-glyceryl-ester [cytosol] + 12-hydroxy-13-O-D-glucuronoside-octadec-(9Z)-enoate [cytosol] + 12-hydroxy-13-O-D-glucuronoside-octadec-(9Z)-enoate [endoplasmic reticulum] + 12-hydroxy-arachidonate [endoplasmic reticulum] + 12-O-D-glucuronoside-13-hydroxyoctadec-(9Z)-enoate [cytosol] + 12-O-D-glucuronoside-13-hydroxyoctadec-(9Z)-enoate [endoplasmic reticulum] + 12-oxo-10,11-dihydro-20-COOH-LTB4 [cytosol] + 12-oxo-10,11-dihydro-20-COOH-LTB4 [endoplasmic reticulum] + 12-oxo-c-LTB3 [endoplasmic reticulum] + 12-oxoETE [cytosol] + 13(S)-HODE [cytosol] + 13,14-dihydro-15-keto-PGD2 [cytosol] + 13,14-dihydro-lipoxin A4 [cytosol] + 13-cis-retinoyl-beta-D-glucuronide [endoplasmic reticulum] + 13-HETE [cytosol] + 14,15-DHET [cytosol] + 14,15-EET [endoplasmic reticulum] + 15(S)-HEPE [cytosol] + 15(S)-HETrE [cytosol] + 15-deoxy-delta-12,14-PGD2 [cytosol] + 15-deoxy-delta-12,14-PGJ2 [cytosol] + 15-deoxy-PGD2 [cytosol] + 15-epi-lipoxin A4 [cytosol] + 15-epi-lipoxin A4 [peroxisome] + 15-epi-lipoxin A4 [endoplasmic reticulum] + 15-epi-lipoxin A5 [cytosol] + 15-epi-lipoxin A5 [peroxisome] + 15-epi-lipoxin A5 [endoplasmic reticulum] + 15-epi-lipoxin B4 [cytosol] + 15-epi-lipoxin B4 [peroxisome] + 15-epi-lipoxin B4 [endoplasmic reticulum] + 15-epi-lipoxin B5 [cytosol] + 15-epi-lipoxin B5 [peroxisome] + 15-epi-lipoxin B5 [endoplasmic reticulum] + 15-keto-prostaglandin F2alpha [cytosol] + 15-oxo-prostaglandin E2-glyceryl ester [cytosol] + 16(R)-HETE [cytosol] + 16,18-oxo-18-CoA-dinor-LTE4 [peroxisome] + 17-HETE [cytosol] + 18-COOH-LTB4 [mitochondria] + 18-COOH-LTE4 [peroxisome] + 18-HETE [cytosol] + 18-hydroxy-arachidonate [endoplasmic reticulum] + 19(S)-HETE [cytosol] + 20-hydroxy-5S-HETE [cytosol] + 20-hydroxy-LTB5 [cytosol] + 20-hydroxy-LTB5 [endoplasmic reticulum] + 20-OH-hepoxilin A3 [cytosol] + 20-OH-hepoxilin A3 [endoplasmic reticulum] + 20-trihydroxy-LTB4 [cytosol] + 3(S),10(R)-OH-octadeca-6-trans-4,12-cis-trienoate [mitochondria] + 3(S),10(R)-OH-octadeca-6-trans-4,12-cis-trienoate [peroxisome] + 5(S),6(S)-epoxy-15(R)-HEPE [nucleus] + 5(S)-HEPE [peroxisome] + 5(S)-HpEPE [nucleus] + 5,12,18R-TriHEPE [cytosol] + 5,12,20-TriHETE [cytosol] + 5,12-dihydroxy-(6E)-LTB5 [cytosol] + 5,15-DiHETE [cytosol] + 5,6-DHET [cytosol] + 5,6-EET [endoplasmic reticulum] + 5,6-epoxy-(8Z)-tetradecenoic acid [cytosol] + 5-oxo-12(R)-hydroxy-eicosa-(8E,10E,14Z)-trienoyl-CoA [cytosol] + 5-oxo-12(R)-hydroxy-eicosa-(8E,10E,14Z)-trienoyl-CoA [endoplasmic reticulum] + 5-oxo-12(S)-hydroxy-eicosa-(8E,10E,14Z)-trienoyl-CoA [cytosol] + 5-oxo-12(S)-hydroxy-eicosa-(8E,10E,14Z)-trienoyl-CoA [endoplasmic reticulum] + 6,7-dihydro-12-epi-LTB4 [cytosol] + 6,7-dihydro-12-epi-LTB4 [mitochondria] + 6,7-dihydro-12-epi-LTB4 [peroxisome] + 6,7-dihydro-LTB4 [cytosol] + 6,7-dihydro-LTB4 [mitochondria] + 6,7-dihydro-LTB4 [peroxisome] + 6,7-dihydro-LTB4 [endoplasmic reticulum] + 6-oxo-prostaglandin E1 [cytosol] + 6-oxo-prostaglandin F1alpha [endoplasmic reticulum] + 6-trans-12-epi-LTB4 [cytosol] + 6-trans-12-epi-LTB4 [mitochondria] + 6-trans-12-epi-LTB4 [peroxisome] + 6-trans-LTB4 [cytosol] + 6-trans-LTB4 [mitochondria] + 6-trans-LTB4 [peroxisome] + 7-HETE [cytosol] + 8(S)-HETE [cytosol] + 8,9-DHET [cytosol] + 8,9-EET [endoplasmic reticulum] + 8,9-epoxy-(5Z)-tetradecenoic acid [cytosol] + 8-HETE [cytosol] + 9-HETE [cytosol] + hepoxilin A3-c [cytosol] + hepoxilin A3-c [peroxisome] + leukotriene D5 [cytosol] + lipoxin A4 [nucleus] + lipoxin A4 [peroxisome] + lipoxin A4 [endoplasmic reticulum] + lipoxin B4 [peroxisome] + lipoxin B4 [endoplasmic reticulum] + malonic-dialdehyde [cytosol] + N-acetyl-LTE4 [cytosol] + N-acetyl-LTE4 [nucleus] + omega-carboxy-trinor-LTB4 [mitochondria] + omega-carboxy-trinor-LTB4 [peroxisome] + prostaglandin E2 [endoplasmic reticulum] + prostaglandin E3 [nucleus] + prostaglandin H1 [endoplasmic reticulum] + prostaglandin J2 [endoplasmic reticulum] + prostaglandin-PGB2-glyceryl ester [cytosol] + prostaglandin-PGE2-1-glyceryl ester [cytosol] + prostaglandin-PGE2-3-glyceryl ester [cytosol] + S-(11-hydroxy-9-deoxy-delta12-PGD2)-glutathione [cytosol] + S-(11-OH-9-deoxy-delta9,12-PGD2)-glutathione [cytosol] + S-(PGA1)-glutathione [cytosol] + S-(PGA2)-glutathione [cytosol] + S-(PGJ2)-glutathione [cytosol] + trioxilin A3 [cytosol] + trioxilin A3 [peroxisome] + trioxilin A3 [endoplasmic reticulum] + trioxilin B3 [cytosol] → arachidonate derivatives [extracellular]

4. MAR00037
   16alpha-hydroxyestrone [cytosol] + 16alpha-hydroxyestrone [endoplasmic reticulum] + 19-hydroxytestosterone [endoplasmic reticulum] + 21-hydroxyallopregnanolone [cytosol] + 27alpha-hydroxy-7-dehydrocholesterol [cytosol] + 2-hydroxy-17beta-estradiol-1-S-glutathione [cytosol] + 2-hydroxy-17beta-estradiol-1-S-glutathione [mitochondria] + 2-hydroxy-17beta-estradiol-1-S-glutathione [peroxisome] + 2-hydroxy-17beta-estradiol-1-S-glutathione [endoplasmic reticulum] + 2-hydroxy-17beta-estradiol-4-S-glutathione [cytosol] + 2-hydroxy-17beta-estradiol-4-S-glutathione [mitochondria] + 2-hydroxy-17beta-estradiol-4-S-glutathione [peroxisome] + 2-hydroxy-17beta-estradiol-4-S-glutathione [endoplasmic reticulum] + 2-hydroxy-3-methoxy-17beta-estradiol [cytosol] + 2-hydroxy-3-methoxyestrone [cytosol] + 2-hydroxyestradiol-17beta [lysosome] + 2-hydroxyestradiol-17beta [endoplasmic reticulum] + 2-hydroxyestrone-1-S-glutathione [cytosol] + 2-hydroxyestrone-1-S-glutathione [mitochondria] + 2-hydroxyestrone-1-S-glutathione [peroxisome] + 2-hydroxyestrone-1-S-glutathione [endoplasmic reticulum] + 2-hydroxyestrone-4-S-glutathione [cytosol] + 2-hydroxyestrone-4-S-glutathione [mitochondria] + 2-hydroxyestrone-4-S-glutathione [peroxisome] + 2-hydroxyestrone-4-S-glutathione [endoplasmic reticulum] + 2-methoxyestradiol-17beta [cytosol] + 2-methoxyestrone [cytosol] + 2-methoxyestrone [endoplasmic reticulum] + 3alpha,7alpha,12alpha,25-tetrahydroxy-5beta-cholestane-24-one [endoplasmic reticulum] + 3alpha-hydroxy-5alpha-pregnan-20-one [cytosol] + 3-monoiodo-L-thyronine [endoplasmic reticulum] + 3-O-methyldopa [cytosol] + 4-(2-amino-3-hydroxyphenyl)-4-oxobutanoic acid-O-glucoside [cytosol] + 4-(methylnitrosamino)-1-(1-oxido-3-pyridinyl)-1-butanone [cytosol] + 4,6,7-trihydroxy-1,2,3,4-tetrahydroisoquinoline [cytosol] + 4,6-dihydroxyquinoline [cytosol] + 4,8-dihydroxyquinoline [cytosol] + 4-hydroxy-17beta-estradiol-2-S-glutathione [cytosol] + 4-hydroxy-17beta-estradiol-2-S-glutathione [mitochondria] + 4-hydroxy-17beta-estradiol-2-S-glutathione [peroxisome] + 4-hydroxy-17beta-estradiol-2-S-glutathione [endoplasmic reticulum] + 4-hydroxy-2-nonenal [cytosol] + 4-hydroxyestrone-2-S-glutathione [cytosol] + 4-hydroxyestrone-2-S-glutathione [mitochondria] + 4-hydroxyestrone-2-S-glutathione [peroxisome] + 4-hydroxyestrone-2-S-glutathione [endoplasmic reticulum] + 4-methoxy-17beta-estradiol [cytosol] + 4-methoxyestrone [cytosol] + estrone-2,3-semiquinone [endoplasmic reticulum] + estrone-3,4-semiquinone [endoplasmic reticulum] + methaneselenol [cytosol] → steroids [extracellular] Closed in the default model.

5. Protein pool for biomass reaction
   0.0721 glycyl-tRNA(gly) + 0.0801 L-alanyl-tRNA(ala) + 0.0512 L-arginyl-tRNA(arg) + 0.0375 L-asparaginyl-tRNA(asn) + 0.0556 L-aspartyl-tRNA(asp) + 0.0183 L-cysteinyl-tRNA(cys) + 0.0428 L-glutaminyl-tRNA(gln) + 0.0783 L-glutamyl-tRNA(glu) + 0.0228 L-histidyl-tRNA(his) + 0.0442 L-isoleucyl-tRNA(ile) + 0.0911 L-leucyl-tRNA(leu) + 0.0719 L-lysyl-tRNA(lys) + 0.0222 L-methionyl-tRNA(met) + 0.0368 L-phenylalanyl-tRNA(phe) + 0.051 L-prolyl-tRNA(pro) + 0.0661 L-seryl-tRNA(ser) + 0.0535 L-threonyl-tRNA(thr) + 0.0098 L-tryptophanyl-tRNA(trp) + 0.0281 L-tyrosyl-tRNA(tyr) + 0.0667 L-valyl-tRNA(val) → 0.0801 tRNA(ala) + 0.0512 tRNA(arg) + 0.0375 tRNA(asn) + 0.0556 tRNA(asp) + 0.0183 tRNA(cys) + 0.0428 tRNA(gln) + 0.0783 tRNA(glu) + 0.0721 tRNA(gly) + 0.0228 tRNA(his) + 0.0442 tRNA(ile) + 0.0911 tRNA(leu) + 0.0719 tRNA(lys) + 0.0222 tRNA(met) + 0.0368 tRNA(phe) + 0.051 tRNA(pro) + 0.0661 tRNA(ser) + 0.0535 tRNA(thr) + 0.0098 tRNA(trp) + 0.0281 tRNA(tyr) + 0.0667 tRNA(val) + protein pool biomass  (cytosol)

6. Generic human cell biomass reaction
   45 ATP [cytosol] + 0.0267 DNA [nucleus] + 45 H2O [cytosol] + 0.1124 RNA [cytosol] + 0.4062 glycogen [cytosol] + 0.0012 cofactor pool biomass [cytosol] + 5.3375 protein pool biomass [cytosol] + 0.2212 lipid pool biomass [cytosol] + 0.4835 metabolite pool biomass [cytosol] → 45 H+ [cytosol] + 45 Pi [cytosol] + biomass [cytosol]

7. Lipid pool for biomass reaction
   0.1155 cholesterol + 0.0115 cholesterol-ester pool + 0.0205 CL pool + 0.5029 PC-LD pool + 0.1905 PE-LD pool + 0.0692 PI pool + 0.019 PS-LD pool + 0.0613 SM pool + 0.0096 PG-CL pool → lipid pool biomass  (cytosol)

8. Small metabolite pool for biomass reaction
   0.0043 (S)-dihydroorotate + 0.0014 2,3-bisphospho-D-glycerate + 0.0022 3-phospho-D-glycerate + 0.0025 3-phosphoserine + 0.0002 acetyl-CoA + 0.0033 ADP + 0.0046 AKG + 0.0404 alanine + 0.0002 AMP + 0.0015 arginine + 0.0012 asparagine + 0.0865 aspartate + 0.0271 ATP + 0.0034 citrate + 0.0234 CoA + 0.0052 CTP + 0.0005 cysteine + 0.0001 dAMP + 0.0002 dCMP + 0.0094 DHAP + 0.0088 fructose-1,6-bisphosphate + 0.0006 fructose-6-phosphate + 0.0028 fumarate + 0.0008 GAP + 0.0002 GDP + 0.0039 glucose-6-phosphate + 0.3694 glutamate + 0.0998 glutamine + 0.0215 glycine + 0.0001 GMP + 0.0179 GSH + 0.0001 GSSG + 0.0039 GTP + 0.0024 histidine + 0.0002 isocitrate + 0.0102 isoleucine + 0.0102 leucine + 0.0029 lysine + 0.0081 malate + 0.0037 methionine + 0.0029 NAD+ + 0.0004 NADH + 0.0002 NADP+ + 0.0004 NADPH + 0.0049 phenylalanine + 0.0102 phenylpyruvate + 0.0071 proline + 0.034 pyruvate + 0.0002 ribose-5-phosphate + 0.0282 serine + 0.0388 threonine + 0.001 tryptophan + 0.0054 tyrosine + 0.0008 UDP + 0.0088 UDP-glucose + 0.0006 UDP-glucuronate + 0.052 UDP-N-acetylglucosamine + 0.0102 UTP + 0.0088 valine → metabolite pool biomass  (cytosol)

9. Cofactors and vitamins pool for biomass reaction
   0.0345 11-cis-retinol [cytosol] + 0.0172 18-hydroxy-all-trans-retinoate [cytosol] + 0.0172 18-hydroxy-all-trans-retinoate [endoplasmic reticulum] + 0.0172 24-oxo-1alpha,23,25-trihydroxyvitamin D3 [cytosol] + 0.0172 24-oxo-1alpha,23,25-trihydroxyvitamin D3 [mitochondria] + 0.0172 25-hydroxyvitamin D3-26,23-lactone [cytosol] + 0.0172 25-hydroxyvitamin D3-26,23-lactone [mitochondria] + 0.0345 3-carboxy-alpha-chromanol [cytosol] + 0.0172 4-hydroxyvitamin A1 [cytosol] + 0.0172 4-hydroxyvitamin A1 [endoplasmic reticulum] + 0.0172 4-OH-13-cis-retinal [cytosol] + 0.0172 4-OH-13-cis-retinal [endoplasmic reticulum] + 0.0172 4-OH-retinal [cytosol] + 0.0172 4-OH-retinal [endoplasmic reticulum] + 0.0345 4-oxo-13-cis-retinoate [endoplasmic reticulum] + 0.0172 4-oxo-9-cis-retinal [cytosol] + 0.0172 4-oxo-9-cis-retinal [endoplasmic reticulum] + 0.0172 4-oxo-9-cis-retinoyl-beta-glucuronide [cytosol] + 0.0172 4-oxo-9-cis-retinoyl-beta-glucuronide [endoplasmic reticulum] + 0.0172 4-oxo-all-trans-retinoate [cytosol] + 0.0172 4-oxo-all-trans-retinoate [endoplasmic reticulum] + 0.0345 4-oxoretinol [cytosol] + 0.0345 5,8-epoxy-13-cis-retinoate [cytosol] + 0.0345 9-cis-retinol [cytosol] + 0.0345 biotin [cytosol] + 0.0345 cobamide-coenzyme [mitochondria] + 0.0345 FADH2 [cytosol] + 0.0345 gamma-CEHC-glucuronide [cytosol] + 0.0345 heme [mitochondria] + 0.0345 L-carnitine [cytosol] + 0.0345 lipoic acid [cytosol] + 0.0345 N-retinylidene-N-retinylethanolamine [cytosol] + 0.0345 pyridoxal-phosphate [cytosol] + 0.0345 riboflavin [cytosol] + 0.0345 tetrahydrobiopterin [cytosol] + 0.0345 THF [cytosol] + 0.0345 thiamin-PP [cytosol] + 0.0345 ubiquinol [mitochondria] → cofactor pool biomass [cytosol]

Subsystem: Artificial reactions